One subsystem of KBase model GCF_000204255.1, a genome-scale metabolic model of Chlamydia psittaci 6BC: 4 reactions and 1 gene.
The model file names no subsystems; reactions are grouped by the subsystem or pathway that their identifiers have in BiGG, VMH, KEGG or MetaCyc, so a group may be only a fragment of its pathway.

1. 2-Phosphoglycolate phosphohydrolase, EC 3.1.3.18
   H2O + 2-Phosphoglycolate => Phosphate + Glycolate  (cytosol)
   Genes: G5O_RS05990

2. Glycolate:oxygen 2-oxidoreductase, EC 1.1.3.15
   O2 + Glycolate => H2O2 + Glyoxalate  (cytosol)

3. glycolaldehyde:NAD+ oxidoreductase, EC 1.2.1.21
   H2O + NAD + Glycolaldehyde => NADH + 2 H+ + Glycolate  (cytosol)

4. glycine synthase, EC 1.4.4.2, 1.8.1.4, 2.1.2.10
   NADH + CO2 + NH3 + 5-10-Methylenetetrahydrofolate => NAD + Glycine + Tetrahydrofolate  (cytosol)

Subsystem: Glyoxylate and dicarboxylate metabolism